One subsystem of iMM904 (bheavner/yeast_models), a genome-scale metabolic model of Saccharomyces cerevisiae S288C: 44 reactions and 4 genes.

1. 3 4 hydroxyphenyl pyruvate peroxisomal transport via proton symport
   3 4 Hydroxyphenyl pyruvate [cytosol] + H [cytosol] ⇌ 3 4 Hydroxyphenyl pyruvate [peroxisome] + H [peroxisome]

2. 4 hydroxy 2 oxoglutarate peroxisomal transport via diffusion
   4 Hydroxy 2 oxoglutarate [cytosol] ⇌ 4 Hydroxy 2 oxoglutarate [peroxisome]

3. acetylcarnitine transport out of peroxisome
   O Acetylcarnitine [peroxisome] → O Acetylcarnitine [cytosol]

4. acetate transport peroxisomal
   Acetate [cytosol] ⇌ Acetate [peroxisome]

5. AKG transporter peroxisome
   2 Oxoglutarate [cytosol] ⇌ 2 Oxoglutarate [peroxisome]

6. aspartate glutamate peroxisomal shuttle
   L Aspartate [cytosol] + L Glutamate [peroxisome] ⇌ L Glutamate [cytosol] + L Aspartate [peroxisome]

7. AMPATP transporter peroxisomal
   ATP [cytosol] + AMP [peroxisome] + H [peroxisome] → AMP [cytosol] + H [cytosol] + ATP [peroxisome]
   Genes: ANT1

8. ADPATP transporter peroxisomal
   ATP [cytosol] + ADP [peroxisome] + H [peroxisome] → ADP [cytosol] + H [cytosol] + ATP [peroxisome]
   Genes: ANT1

9. CO2 peroxisomal transport
   CO2 [cytosol] ⇌ CO2 [peroxisome]

10. carnitine acetylcarnitine carrier peroxisomal
   L Carnitine [cytosol] + O Acetylcarnitine [peroxisome] → O Acetylcarnitine [cytosol] + L Carnitine [peroxisome]

11. carnitine transport into peroxsiome
   L Carnitine [cytosol] → L Carnitine [peroxisome]

12. cystathione peroxisomal transport
   L Cystathionine [cytosol] ⇌ L Cystathionine [peroxisome]

13. L erythro 4 hydroxyglutamate peroxisomal transport via diffusion
   L erythro 4 Hydroxyglutamate [cytosol] ⇌ L erythro 4 Hydroxyglutamate [peroxisome]

14. fatty acid peroxisomal transport
   Decanoate n C100 [cytosol] → Decanoate n C100 [peroxisome]

15. fatty acid peroxisomal transport
   Dodecanoate n C120 [cytosol] → Dodecanoate n C120 [peroxisome]

16. fatty acid peroxisomal transport via ABC system
   Tetradecanoyl CoA n C140CoA [cytosol] + ATP [peroxisome] + H2O [peroxisome] → ADP [peroxisome] + H [peroxisome] + Phosphate [peroxisome] + Tetradecanoyl CoA n C140CoA [peroxisome]
   Genes: PXA1 and PXA2

17. fatty acid peroxisomal transport
   tetradecanoate n C140 [cytosol] → tetradecanoate n C140 [peroxisome]

18. fatty acid peroxisomal transport via ABC system
   Tetradecenoyl CoA n C141CoA [cytosol] + ATP [peroxisome] + H2O [peroxisome] → ADP [peroxisome] + H [peroxisome] + Phosphate [peroxisome] + Tetradecenoyl CoA n C141CoA [peroxisome]
   Genes: PXA1 and PXA2

19. fatty acid peroxisomal transport
   tetradecenoate n C141 [cytosol] → tetradecenoate n C141 [peroxisome]

20. fatty acyl CoA peroxisomal transport via ABC system
   Palmitoyl CoA n C160CoA [cytosol] + ATP [peroxisome] + H2O [peroxisome] → ADP [peroxisome] + H [peroxisome] + Phosphate [peroxisome] + Palmitoyl CoA n C160CoA [peroxisome]
   Genes: PXA1 and PXA2

21. fatty acid peroxisomal transport
   Hexadecanoate n C160 [cytosol] → Hexadecanoate n C160 [peroxisome]

22. fatty acyl CoA peroxisomal transport via ABC system
   Hexadecenoyl CoA n C161CoA [cytosol] + ATP [peroxisome] + H2O [peroxisome] → ADP [peroxisome] + H [peroxisome] + Hexadecenoyl CoA n C161CoA [peroxisome] + Phosphate [peroxisome]
   Genes: PXA1 and PXA2

23. fatty acid peroxisomal transport
   Hexadecenoate n C161 [cytosol] → Hexadecenoate n C161 [peroxisome]

24. fatty acyl CoA transport via ABC system
   Stearoyl CoA n C180CoA [cytosol] + ATP [peroxisome] + H2O [peroxisome] → ADP [peroxisome] + H [peroxisome] + Phosphate [peroxisome] + Stearoyl CoA n C180CoA [peroxisome]
   Genes: PXA1 and PXA2

25. fatty acyl CoA peroxisomal transport via ABC system
   Octadecenoyl CoA n C181CoA [cytosol] + ATP [peroxisome] + H2O [peroxisome] → ADP [peroxisome] + H [peroxisome] + Octadecenoyl CoA n C181CoA [peroxisome] + Phosphate [peroxisome]
   Genes: PXA1 and PXA2

26. fatty acyl CoA peroxisomal transport via ABC system
   Octadecynoyl CoA n C182CoA [cytosol] + ATP [peroxisome] + H2O [peroxisome] → ADP [peroxisome] + H [peroxisome] + Octadecynoyl CoA n C182CoA [peroxisome] + Phosphate [peroxisome]
   Genes: PXA1 and PXA2

27. fatty acid peroxisomal transport
   tetracosanoate n C240 [cytosol] → tetracosanoate n C240 [peroxisome]
   Genes: FAT1

28. fatty acid peroxisomal transport
   hexacosanoate n C260 [cytosol] → hexacosanoate n C260 [peroxisome]
   Genes: FAT1

29. fatty acid peroxisomal transport
   octanoate n C80 [cytosol] → octanoate n C80 [peroxisome]

30. glyoxylate transport peroxisomal
   Glyoxylate [cytosol] ⇌ Glyoxylate [peroxisome]

31. H2O transport peroxisomal
   H2O [cytosol] ⇌ H2O [peroxisome]

32. Homocysteine peroxisomal transport via proton symport
   H [cytosol] + L Homocysteine [cytosol] ⇌ H [peroxisome] + L Homocysteine [peroxisome]

33. fatty acid intracellular transport
   Hexacosanoyl CoA n C260CoA [cytosol] ⇌ Hexacosanoyl CoA n C260CoA [peroxisome]

34. ammonia peroxisomal transport
   Ammonium [cytosol] ⇌ Ammonium [peroxisome]

35. NMN peroxisomal transport via proton symport
   H [cytosol] + NMN [cytosol] ⇌ H [peroxisome] + NMN [peroxisome]

36. phosphate peroxisomal transport via proton symport
   H [cytosol] + Phosphate [cytosol] ⇌ H [peroxisome] + Phosphate [peroxisome]

37. pyruvate peroxisomal transport via proton symport
   H [cytosol] + Pyruvate [cytosol] ⇌ H [peroxisome] + Pyruvate [peroxisome]

38. oxidized thioredoxin peroxisomal transport via diffusion
   Oxidized thioredoxin [cytosol] ⇌ Oxidized thioredoxin [peroxisome]

39. reduced thioredoxin peroxisomal transport via diffusion
   Reduced thioredoxin [cytosol] ⇌ Reduced thioredoxin [peroxisome]

40. fatty acid intracellular transport
   tetracosanoyl CoA n C240CoA [cytosol] ⇌ tetracosanoyl CoA n C240CoA [peroxisome]

41. tyrosine peroxisomal transport via proton symport
   H [cytosol] + L Tyrosine [cytosol] ⇌ H [peroxisome] + L Tyrosine [peroxisome]

42. citratemalate antiport into peroxisome
   L Malate [cytosol] + Citrate [peroxisome] ⇌ Citrate [cytosol] + L Malate [peroxisome]

43. citrateisocitrate antiport into peroxisome
   Citrate [cytosol] + Isocitrate [peroxisome] ⇌ Isocitrate [cytosol] + Citrate [peroxisome]

44. malateoxaloacetate shuttle
   Oxaloacetate [cytosol] + L Malate [peroxisome] ⇌ L Malate [cytosol] + Oxaloacetate [peroxisome]

Genes: ANT1, PXA1, PXA2, FAT1

Subsystem: Transport  Peroxisomal